L-arginine biosynthesis III (via N-acetyl-L-citrulline) in an organism or community that the file does not name
Subsystem of CFT073 (PaulineGHG/aucomana), a genome-scale metabolic model of an organism or community that the file does not name. It holds 8 reactions and 11 genes.

1. Acetylornithine aminotransferase (ACETYLORNTRANSAM-RXN)
   2-oxoglutarate + N-acetyl-L-ornithine ⇌ N-acetyl-L-glutamate 5-semialdehyde + L-glutamate  (cytosol)
   Genes: (c2148) or (c4134)

2. N-acetyl-gamma-glutamyl-phosphate reductase (N-ACETYLGLUTPREDUCT-RXN)
   N-acetyl-L-glutamate 5-semialdehyde + NADP+ + phosphate ⇌ H+ + N-acetylglutamyl-phosphate + NADPH  (cytosol)
   Genes: c4917

3. Acetylglutamate kinase (ACETYLGLUTKIN-RXN)
   N-acetyl-L-glutamate + ATP ⇌ N-acetylglutamyl-phosphate + ADP  (cytosol)
   Genes: c4918

4. Amino-acid acetyltransferase (N-ACETYLTRANSFER-RXN)
   L-glutamate + acetyl-CoA ⇌ H+ + N-acetyl-L-glutamate + CoA  (cytosol)
   Genes: c3412

5. Carbamoyl-phosphate synthase (CARBPSYN-RXN)
   2 ATP + hydrogencarbonate + L-glutamine + H2O → L-glutamate + carbamoyl phosphate + 2 ADP + phosphate + 2 H+  (cytosol)
   Genes: (c0040) or (c0041)

6. Acetylornithine deacetylase (RXN-7933)
   N-acetyl-L-citrulline + H2O → L-citrulline + acetate  (cytosol)
   Genes: c4916

7. Argininosuccinate synthase (ARGSUCCINSYN-RXN)
   L-aspartate + ATP + L-citrulline → L-arginino-succinate + diphosphate + AMP + H+  (cytosol)
   Genes: c3929

8. Argininosuccinate lyase (ARGSUCCINLYA-RXN)
   L-arginino-succinate ⇌ fumarate + L-arginine  (cytosol)
   Genes: (c4990) or (c4919)